Amino Sugar and Nucleotide Sugar Metabolism II (SMP0426507)

Organism: Achromobacter xylosoxidans A8
Category: Metabolite Pathway / Metabolic
Propagated by homology from SMP0000906

Summary
The synthesis of amino sugars and nucleotide sugars starts with the phosphorylation of N-Acetylmuramic acid (MurNac) through its transport from the periplasmic space to the cytoplasm. Once in the cytoplasm, MurNac and water undergo a reversible reaction through a N-acetylmuramic acid 6-phosphate etherase, producing a D-lactic acid and N-Acetyl-D-Glucosamine 6-phosphate. This latter compound can also be introduced into the cytoplasm through a phosphorylating PTS permase in the inner membrane that allows for the transport of N-Acetyl-D-glucosamine from the periplasmic space. N-Acetyl-D-Glucosamine 6-phosphate can also be obtained from chitin dependent reactions. Chitin is hydrated through a bifunctional chitinase to produce chitobiose. This in turn gets hydrated by a beta-hexosaminidase to produce N-acetyl-D-glucosamine. The latter undergoes an atp dependent phosphorylation leading to the production of N-Acetyl-D-Glucosamine 6-phosphate. N-Acetyl-D-Glucosamine 6-phosphate is then be deacetylated in order to produce Glucosamine 6-phosphate through a N-acetylglucosamine-6-phosphate deacetylase. This compound can either be isomerized or deaminated into Beta-D-fructofuranose 6-phosphate through a glucosamine-fructose-6-phosphate aminotransferase and a glucosamine-6-phosphate deaminase respectively. Glucosamine 6-phosphate undergoes a reversible reaction to glucosamine 1 phosphate through a phosphoglucosamine mutase. This compound is then acetylated through a bifunctional protein glmU to produce a N-Acetyl glucosamine 1-phosphate. N-Acetyl glucosamine 1-phosphate enters the nucleotide sugar synthesis by reacting with UTP and hydrogen ion through a bifunctional protein glmU releasing pyrophosphate and a Uridine diphosphate-N-acetylglucosamine.This compound can either be isomerized into a UDP-N-acetyl-D-mannosamine or undergo a reaction with phosphoenolpyruvic acid through UDP-N-acetylglucosamine 1-carboxyvinyltransferase releasing a phosphate and a UDP-N-Acetyl-alpha-D-glucosamine-enolpyruvate. UDP-N-acetyl-D-mannosamine undergoes a NAD dependent dehydrogenation through a UDP-N-acetyl-D-mannosamine dehydrogenase, releasing NADH, a hydrogen ion and a UDP-N-Acetyl-alpha-D-mannosaminuronate, This compound is then used in the production of enterobacterial common antigens. UDP-N-Acetyl-alpha-D-glucosamine-enolpyruvate is reduced through a NADPH dependent UDP-N-acetylenolpyruvoylglucosamine reductase, releasing a NADP and a UDP-N-acetyl-alpha-D-muramate. This compound is involved in the D-glutamine and D-glutamate metabolism.